oleate beta-oxidation in an organism or community that the file does not name
Subsystem of output_pathwaytools_sf301 (PaulineGHG/aucomana), a genome-scale metabolic model of an organism or community that the file does not name. It holds 5 reactions and 3 genes.

reaction | equation | compartment | EC | gene rule | PMID
RXN-17779: putative acyl-CoA dehydrogenase | (7Z)-hexadecenoyl-CoA + an oxidized electron-transfer flavoprotein + H+ → (2E,7Z)-hexadecenoyl-CoA + a reduced electron-transfer flavoprotein | cytosol | - | SF0271 | -
RXN-17783: putative acyl-CoA dehydrogenase | (5Z)-tetradecenoyl-CoA + an oxidized electron-transfer flavoprotein + H+ → (2E,5Z)-tetradecenoyl-CoA + a reduced electron-transfer flavoprotein | cytosol | - | SF0271 | -
RXN-9644: acyl-CoA synthetase, long-chain-fatty-acid--CoA ligase | oleate + CoA + ATP → oleoyl-CoA + AMP + diphosphate | cytosol | - | SF1423 | -
RXN-17775: putative acyl-CoA dehydrogenase | oleoyl-CoA + an oxidized electron-transfer flavoprotein + H+ → (2E,9Z)-octadecenoyl-CoA + a reduced electron-transfer flavoprotein | cytosol | - | SF0271 | -
RXN0-5390: acyl-CoA thioesterase II | (3E,5Z)-tetradeca-3,5-dienoyl-CoA + H2O → H+ + (3E,5Z)-tetradecadienoate + CoA | cytosol | - | SF0397 | -

Genes: SF0271, SF1423, SF0397